One subsystem of Casini2022 - Methanothermobacter thermautotrophicus Z-245 (zoey-rw/soil_microbe_GEMs), a genome-scale metabolic model of Methanothermobacter thermautotrophicus: 7 reactions and 5 genes.

1. Mat: Methionine adenosyltransferase, S-adenosylmethionine (SAM) synthase, EC 2.5.1.6
   ATP + water + L-Methionine -> S-Adenosyl-L-methionine, SAM + Phosphate + Diphosphate + Intracellular proton, H+_c  (cytosol)
   Genes: ISG36_RS06730

2. DadD: 5'deoxyadenosine deaminase, SIH formation, EC 3.5.4.28
   S-Adenosyl-L-homocysteine, SAH + water + Intracellular proton, H+_c <-> S-inosyl-L-Homocysteine + Ammonia  (cytosol)
   Genes: ISG36_RS07340

3. SIHH: S-inosyl-L-homocysteine hydrolase
   water + S-inosyl-L-Homocysteine <-> L-Homocysteine + Inosine, hypoxanthine-ribose  (cytosol)
   Genes: ahcY

4. AhcY: Adenosylhomocysteinase, EC 3.3.1.1
   S-Adenosyl-L-homocysteine, SAH + water <-> Adenosine + L-Homocysteine  (cytosol)
   Genes: ahcY

5. DadD: S-methyl-5'-thioadenosine amidohydrolase, EC 3.5.4.31
   5-Methylthioadenosine, methylthioadenosine, MTA + water + Intracellular proton, H+_c -> S-methyl-5'-thioinosine, MTI + Ammonia  (cytosol)
   Genes: ISG36_RS07340

6. MTIP: MTI phosphorylase, EC 2.4.2.44
   S-methyl-5'-thioinosine, MTI + Phosphate <-> Hypoxanthine + 5-Methylthio-5-deoxy-D-ribose 1-phosphate, MTR 1P, 1-phosphomethylthioribose, 1-PMTR  (cytosol)
   Genes: mtnP

7. MtnA: 5-methylthioribose-1-phosphate isomerase, EC 5.3.1.23
   5-Methylthio-5-deoxy-D-ribose 1-phosphate, MTR 1P, 1-phosphomethylthioribose, 1-PMTR <-> 5-methylthio-5-deoxy-D-ribulose 1-phosphate, 1-phosphomethylthioribulose, methylthioribulose 1-phosphate, MTRu-1-P, 1PMT-ribulose  (cytosol)
   Genes: mtnA

Genes: ISG36_RS06730, ahcY, ISG36_RS07340, mtnP, mtnA

Subsystem: Methionine Salvage Pathway, Amino Acids (Methionine, Homocysteine)